One subsystem of 1260222.3 (emmamglass/PATHGENN), a genome-scale metabolic model of Chlamydia trachomatis IU824: 13 reactions and 12 genes.
The model file names no subsystems; reactions are grouped by the subsystem or pathway that their identifiers have in BiGG, VMH, KEGG or MetaCyc, so a group may be only a fragment of its pathway.
Identifiers like ctr:CT_367 are KEGG genes, often of other species, which seem to stand in for this genome's matching genes.

- Shikimate + ATP <=> 3-phosphoshikimate + ADP + H+ in the cytosol. ATP:shikimate 3-phosphotransferase (EC 2.7.1.71), encoded by ctr:CT_367.
- Phosphoenolpyruvate + 3-phosphoshikimate => Phosphate + 5-O--1-Carboxyvinyl-3-phosphoshikimate in the cytosol. 3-Phosphoshikimate 1-Carboxyvinyltransferase (EC 2.5.1.19), encoded by ctg:E11023_01915.
- 5-O--1-Carboxyvinyl-3-phosphoshikimate => Chorismate + Phosphate in the cytosol. Chorismate Synthase (EC 4.2.3.5), encoded by ctg:E11023_01925.
- Pretyrosine + H+ => L-Phenylalanine + H2O + CO2 in the cytosol. L-Arogenate hydro-lyase (decarboxylating) (EC 4.2.1.51, 4.2.1.91), encoded by kgy:EHF36_17235.
- Prephenate + H+ => Phenylpyruvate + H2O + CO2 in the cytosol. Prephenate Dehydratase (EC 4.2.1.51, 4.2.1.91), encoded by kgy:EHF36_17235.
- Indoleglycerol phosphate <=> Glyceraldehyde3-phosphate + indol in the cytosol. (1S,2R)-1-C-(Indol-3-Yl)Glycerol 3-Phosphate D-Glyceraldehyde-3-Phosphate-Lyase (EC 4.1.2.8, 4.2.1.20), encoded by ctrd:SOTOND1_00174 or ctr:CT_170.
- L-Serine + indol => L-Tryptophan + H2O in the cytosol. L-Serine hydro-lyase (adding indoleglycerol-phosphate) (EC 4.2.1.122, 4.2.1.20), encoded by ctrd:SOTOND1_00174 or ctr:CT_170.
- NADP + Shikimate <=> 3-Dehydroshikimate + NADPH + H+ in the cytosol. Shikimate 5-Dehydrogenase (EC 1.1.1.25, 1.1.1.282), encoded by ptp:RCA23_c30470 or ctg:E11023_01935.
- 5-Dehydroquinate <=> H2O + 3-Dehydroshikimate in the cytosol. 3-DEHYDROQUINATE-DEHYDRATASE-RXN (EC 4.2.1.10), encoded by ctg:E11023_01935.
- H2O + Phosphoenolpyruvate + D-Erythrose4-phosphate => Phosphate + DAHP in the cytosol. Dahpsyn-Rxn.N (EC 2.5.1.54, 4.1.2.15), encoded by ctr:CT_382.
- DAHP => 5-Dehydroquinate + Phosphate in the cytosol. 3-Dehydroquinate-Synthase-Rxn.D (EC 4.2.3.4), encoded by ctg:E11023_01930.
- Anthranilate + PRPP => PPi + H+ + N-5-phosphoribosyl-anthranilate in the cytosol. ANPRT (EC 2.4.2.18), encoded by daa:AKL17_1428.
- N-5-phosphoribosyl-anthranilate <=> 1-(2-carboxyphenylamino)-1-deoxyribulose 5-phosphate in the cytosol. Pra Isomerase (EC 5.3.1.24), encoded by cca:CCA_00565.

Genes: ctr:CT_367, kgy:EHF36_17235, ctrd:SOTOND1_00174, ctr:CT_170, ctg:E11023_01925, ctg:E11023_01930, cca:CCA_00565, ptp:RCA23_c30470, ctg:E11023_01935, ctr:CT_382, ctg:E11023_01915, daa:AKL17_1428

Subsystem: Phenylalanine, tyrosine and tryptophan biosynthesis